A KEGG organism pathway
Organism: Paenibacillus polymyxa E681 (Prokaryotes > Bacteria > Bacilli > Paenibacillus)
Derived from the reference map by orthology, which does not show that the pathway is active here.

Reactions:
- L-Methionine => S-Adenosyl-L-methionine. Orthophosphate + Diphosphate + S-Adenosyl-L-methionine <=> ATP + L-Methionine + H2O (R00177, EC 2.5.1.6). Catalysed by S-adenosylmethionine synthetase: PPE_04428.
- cis-beta-D-Glucosyl-2-hydroxycinnamate => cis-2-Hydroxycinnamate. cis-beta-D-Glucosyl-2-hydroxycinnamate + H2O <=> cis-2-Hydroxycinnamate + D-Glucose (R04998, EC 3.2.1.21). Catalysed by beta-glucosidase: PPE_04570; beta-glucosidase: PPE_03696, PPE_04075.
- 3-Dehydroshikimate => 3,5-Dehydroshikimate. 3-Dehydroshikimate + NADP+ <=> 3,5-Dehydroshikimate + NADPH + H+ (R12885, EC 1.1.1.25). Catalysed by shikimate dehydrogenase: PPE_03242.

The pathway described above: Biosynthesis of various plant secondary metabolites - Paenibacillus polymyxa E681
KEGG pathway ppy00999
Class: Metabolism > Biosynthesis of other secondary metabolites
